A KEGG organism pathway
Organism: Streptococcus agalactiae 2-22 (serotype Ib) (Prokaryotes > Bacteria > Bacilli > Streptococcus)
The steps and any description are KEGG's general ones. This genome's genes are matched to them by orthology.

Reaction sequence 1:
1) 3-Phospho-D-glycerate => 3-Phosphonooxypyruvate. 3-Phospho-D-glycerate + NAD+ <=> 3-Phosphonooxypyruvate + NADH + H+ (R01513, EC 1.1.1.95). Catalysed by D-3-phosphoglycerate dehydrogenase / 2-oxoglutarate reductase: GBS222_1300.
2) 3-Phosphonooxypyruvate => O-Phospho-L-serine. O-Phospho-L-serine + 2-Oxoglutarate <=> 3-Phosphonooxypyruvate + L-Glutamate (R04173, EC 2.6.1.52). Catalysed by phosphoserine aminotransferase: GBS222_1302.
3) O-Phospho-L-serine => L-Serine. O-Phospho-L-serine + H2O <=> L-Serine + Orthophosphate (R00582, EC 3.1.3.3). Catalysed by phosphoserine phosphatase: serB (GBS222_0523).

Reaction sequence 2 (genes listed for only part of it):
1) D-Ribulose 5-phosphate + Formaldehyde => D-arabino-Hex-3-ulose 6-phosphate. Reaction R05338. No gene is listed for this step.
2) D-arabino-Hex-3-ulose 6-phosphate => D-Fructose 6-phosphate. Reaction R05339. No gene is listed for this step.
3) D-Fructose 6-phosphate => D-Fructose 1,6-bisphosphate. ATP + D-Fructose 6-phosphate <=> ADP + D-Fructose 1,6-bisphosphate (R00756, EC 2.7.1.11). Catalysed by 6-phosphofructokinase 1: pfkA (GBS222_0785).
4) D-Fructose 1,6-bisphosphate <=> D-Glyceraldehyde 3-phosphate. D-Fructose 1,6-bisphosphate <=> Glycerone phosphate + D-Glyceraldehyde 3-phosphate (R01068, EC 4.1.2.13). Catalysed by fructose-bisphosphate aldolase, class II: fba (GBS222_0277).

Further reactions:
  Glycine => L-Serine. 5,10-Methylenetetrahydrofolate + Glycine + H2O <=> Tetrahydrofolate + L-Serine (R00945, EC 2.1.2.1). Catalysed by glycine hydroxymethyltransferase: GBS222_0536, glyA (GBS222_0898).
  2-Phospho-D-glycerate <=> Phosphoenolpyruvate. 2-Phospho-D-glycerate <=> Phosphoenolpyruvate + H2O (R00658, EC 4.2.1.11). Catalysed by enolase 1/2/3: eno (GBS222_0526).
  Phosphoenolpyruvate => Oxaloacetate. Orthophosphate + Oxaloacetate <=> H2O + Phosphoenolpyruvate + CO2 (R00345, EC 4.1.1.31). Catalysed by phosphoenolpyruvate carboxylase: ppc (GBS222_0633).
  Acetate <=> Acetyl phosphate. ATP + Acetate <=> ADP + Acetyl phosphate (R00315, EC 2.7.2.1). Catalysed by acetate kinase: ackA (GBS222_0317).
  D-Fructose 1,6-bisphosphate => D-Fructose 6-phosphate. D-Fructose 1,6-bisphosphate + H2O <=> D-Fructose 6-phosphate + Orthophosphate (R00762, EC 3.1.3.11). Catalysed by fructose-1,6-bisphosphatase III: fbp (GBS222_0493).
  L-Serine => 5,10-Methylenetetrahydromethanopterin. L-Serine + 5,6,7,8-Tetrahydromethanopterin <=> 5,10-Methylenetetrahydromethanopterin + Glycine + H2O (R09099, EC 2.1.2.1). Catalysed by glycine hydroxymethyltransferase: GBS222_0536, glyA.
  2-Phospho-D-glycerate <=> 3-Phospho-D-glycerate (R01518, EC 5.4.2.11). Catalysed by 2,3-bisphosphoglycerate-dependent phosphoglycerate mutase: gpmA (GBS222_0637).

Name of this pathway: Methane metabolism - Streptococcus agalactiae 2-22 (serotype Ib)
KEGG pathway sagl00680
Class: Metabolism > Energy metabolism

Methane is metabolized principally by methanotrophs and methanogens in the global carbon cycle. Methanotrophs consume methane as the only source of carbon, while methanogens produce methane as a metabolic byproduct. Methylotrophs, which are microorganisms that can obtain energy for growth by oxidizing one-carbon compounds, such as methanol and methane, are situated between methanotrophs and methanogens. Methanogens can obtain energy for growth by converting a limited number of substrates to methane under anaerobic conditions. Three types of methanogenic pathways are known: CO2 to methane, methanol to methane, and acetate to methane. Methanogens use 2-mercaptoethanesulfonate (CoM; coenzyme M) as the terminal methyl carrier in methanogenesis and have four enzymes for CoM biosynthesis. Coenzyme B-Coenzyme M heterodisulfide reductase (Hdr), requiring for the final reaction steps of methanogenic pathway, is divided into two types: cytoplasmic HdrABC in most methanogens and membrane-bound HdrED in Methanosarcina species. In methanotrophs and methyltrophs methane is oxidized to form formaldehyde, which is at the diverging point for further oxidation to CO2 for energy source and assimilation for biosynthesis. There are three pathways that convert formaldehyde to C2 or C3 compounds: serine pathway, ribulose monophosphate pathway, and xylulose monophosphate pathway. The first two pathways are found in prokaryotes and the third is found in yeast. As a special case of methylotrophs, various amines can be used as carbon sources in trimethylamine metabolism.

Modules complete in this genome:
  Serine biosynthesis, glycerate-3P => serine (M00020)
